One subsystem of AGORA2 Streptococcus agalactiae GB00922, a genome-scale metabolic model of Streptococcus agalactiae GB00922, version 2.01: 9 reactions and 17 genes.

1. 2-Hydroxybutyrate:NAD+ Oxidoreductase, EC 1.1.1.27
   2-Hydroxybutyrate + NAD+ ⇌ 2-Oxobutanoate + H+ + NADH  (cytosol)
   Genes: QOR44_RS04470 [WP_000127487.1] or SAG0359_RS120590 or SAG0359_RS116165 or WP_000197049.1
   Rhea 36374; KEGG R01000; MetaNetX MNXR94796

2. 2-Oxobutanoate formate lyase, EC 2.3.1.54
   2-Oxobutanoate + CoA → Formate + Propanoyl-CoA  (cytosol)
   Genes: SAG0359_RS118990 or SAG0359_RS111230
   MetaNetX MNXR3938

3. Phosphate acetyltransferase, EC 2.3.1.8
   phosphate + Propanoyl-CoA → CoA + Propanoyl phosphate  (cytosol)
   Genes: SAG0359_RS115300 or WP_032455382.1
   MetaNetX MNXR4501

4. Propionate kinase, EC 2.7.2.1
   ADP + Propanoyl phosphate ⇌ ATP + Propionate  (cytosol)
   Genes: SAG0359_RS119490 or WP_000047535.1
   MetaNetX MNXR4375

5. S 2 Methyl 3 oxopropanoyl CoA pyruvate carboxyltransferase
   (S)-methylmalonyl-CoA(5-) + Pyruvate ⇌ Oxaloacetate + Propanoyl-CoA  (cytosol)
   Genes: SAG0359_RS115685 or WP_001016473.1
   MetaNetX MNXR84576

6. Malonyl CoA pyruvate carboxytransferase
   Malonyl-CoA + Pyruvate ⇌ Acetyl-CoA + Oxaloacetate  (cytosol)
   Genes: WP_001016473.1 or SAG0359_RS115685
   MetaNetX MNXR14578

7. Acetoacetyl Coenzyme A:Acetate Coa-Transferase, EC 6.2.1.16
   Acetoacetate + ATP + CoA → Acetoacetyl-CoA + AMP + Diphosphate  (cytosol)
   Genes: unknown gene and (WP_000894043.1 or SAG0359_RS117850)
   Rhea 16120; KEGG R01357; MetaNetX MNXR95136

8. ATP:branched-chain-fatty-acid 1-phosphotransferase
   ATP + H+ + Isobutyrate, 2-Methylpropanoate ⇌ 2-Methylpropanoyl phosphate + ADP  (cytosol)
   Genes: QOR44_RS01920 [WP_000869695.1]

9. 3-Oxopropanoate:NADP+ oxidoreductase (decarboxylating, CoA-acetylating)
   CoA + 3-oxopropanoate + NADP+ ⇌ H+ + Malonyl-CoA + NADPH  (cytosol)
   Genes: SAG0359_RS115650 or WP_000542446.1
   MetaNetX MNXR8994

Subsystem: Propanoate metabolism